Lactobacillus delbrueckii subsp. delbrueckii strain KCTC 13731 (Tjmoutinho/Lactobacillus): Thiamine metabolism
Organism: Lactobacillus delbrueckii subsp. delbrueckii
4 reactions and 4 genes.
The model file names no subsystems; reactions are grouped by the subsystem or pathway that their identifiers have in BiGG, VMH, KEGG or MetaCyc, so a group may be only a fragment of its pathway.

reaction | equation | compartment | EC | gene rule | PMID
rxn00440_c: ATP:thiamine diphosphotransferase | ATP + Thiamin <-> AMP + TPP + H+ | cytosol | 2.7.6.2 | 83684_._5_._peg_._1216 | -
rxn00438_c: ATP:thiamin-phosphate phosphotransferase | ATP + H+ + Thiamine phosphate <-> ADP + TPP | cytosol | 2.7.4.16 | 83684_._5_._peg_._877 | -
rxn01537_c: Thiamin hydrolase | H2O + Thiamin -> H+ + Toxopyrimidine + 4-Methyl-5--2-hydroxyethyl-thiazole | cytosol | 3.5.99.2 | 83684_._5_._peg_._1903 | -
rxn03909_c: 1-Deoxy-D-xylulose-5-phosphate pyruvate-lyase (carboxylating) | Pyruvate + H+ + Glyceraldehyde3-phosphate -> CO2 + 1-deoxy-D-xylulose5-phosphate | cytosol | 2.2.1.7 | 83684_._5_._peg_._1467 | -